One subsystem of BiGGr 562_61711, a genome-scale metabolic model of Escherichia coli (genome 562.61711): 14 reactions and 10 genes.
The model file names no subsystems; reactions are grouped by the subsystem or pathway that their identifiers have in BiGG, VMH, KEGG or MetaCyc, so a group may be only a fragment of its pathway.

reaction | equation | compartment | EC | gene rule | PMID
HCO3 equilibration reaction | CO2 + H2O <=> hydron + hydrogencarbonate | cytosol | - | GDFGGECI_03590 | -
Cyanate aminohydrolase | cyanate + 3 hydron + hydrogencarbonate => 2 CO2 + ammonium | cytosol | 4.2.1.104 | GAP | -
Ureidoglycolate hydrolase | H2O + 2 hydron + (-)-ureidoglycolate => CO2 + glyoxylate + 2 ammonium | cytosol | 3.5.1.116, 3.5.3.19 | GDFGGECI_03961 | -
Carbamate kinase | ATP(4-) + CO2 + ammonium <=> ADP(3-) + carbamoyl phosphate(2-) + 2 hydron | cytosol | 2.7.2.2 | GDFGGECI_03976 | -
NADH:flavorubredoxin oxidoreductase | hydron + NADH(2-) + 2 nitric oxide => H2O + dinitrogen oxide + NAD(1-) | cytosol | 1.7.1.14 | GDFGGECI_01441 and GDFGGECI_01440 | -
Allantoate amidinohydrolase | allantoate + H2O + 2 hydron => CO2 + ammonium + (S)-2-ureidoglycine zwitterion | cytosol | - | GDFGGECI_03971 | -
ureidoglycine aminohydrolase | H2O + (S)-2-ureidoglycine zwitterion => ammonium + (-)-ureidoglycolate | cytosol | - | GDFGGECI_03970 | -
allantoinase | 1-(5-hydroxy-2-oxo-2,3-dihydroimidazol-4-yl)urea + H2O => allantoate + hydron | cytosol | 3.5.2.5 | GDFGGECI_03967 | -
nitric oxide dioxygenase | NADPH(4-) + 2 nitric oxide + 2 dioxygen => hydron + NADP(3-) + 2 nitrate | cytosol | 1.14.12.17 | GDFGGECI_01319 | -
nitric oxide dioxygenase | NADH(2-) + 2 nitric oxide + 2 dioxygen => hydron + NAD(1-) + 2 nitrate | cytosol | 1.14.12.17 | GDFGGECI_01319 | -
oxamate transcarbamoylase | oxalurate + phosphate => carbamoyl phosphate(2-) + oxamate | cytosol | 2.1.3.5 | - | -
4-(2-Aminoethyl)-1,2-benzenediol:oxygen oxidoreductase(deaminating)(flavin-containing) | dopaminium(1+) + H2O + dioxygen => 3,4-dihydroxyphenylacetaldehyde + hydrogen peroxide + ammonium | periplasm | 1.4.3.21, 1.4.3.4, 1.4.9.2 | GAP | -
Tyramine:oxygen oxidoreductase(deaminating)(flavin-containing) (periplasm) | H2O + dioxygen + tyraminium => (4-hydroxyphenyl)acetaldehyde + hydrogen peroxide + ammonium | periplasm | 1.4.3.21, 1.4.3.22, 1.4.3.4 | GAP | -
Phenethylamine oxidase | H2O + dioxygen + 2-phenylethanaminium => hydrogen peroxide + ammonium + phenylacetaldehyde | periplasm | 1.4.3.21, 1.4.3.22, 1.4.3.4 | GAP | -

Genes: GDFGGECI_03590, GDFGGECI_03967, GDFGGECI_03961, GDFGGECI_03976, GDFGGECI_01319, GDFGGECI_01441, GDFGGECI_01440, GDFGGECI_03971, GDFGGECI_03970, GAP

Subsystem: Nitrogen metabolism